blankName (saracardoso/Metabolic_Models): Biopterin metabolism
Organism: Homo sapiens
27 reactions and 12 genes.

- GTP + H2O -> 6-[(1S,2R)-1,2-dihydroxy-3-triphosphooxypropyl]-7,8-dihydropterin + formate + H+ in the cytosol. MAR04160 (EC 3.5.4.16), encoded by GCH1. PMID 10727395. KEGG R00424; MetaNetX MNXR100453. Closed in the default model.
- 6-[(1S,2R)-1,2-dihydroxy-3-triphosphooxypropyl]-7,8-dihydropterin -> 6-pyruvoyltetrahydropterin + triphosphate in the cytosol. MAR04163 (EC 4.2.3.12), encoded by PTS. PMID 7493990. KEGG R04286; MetaNetX MNXR103331. Closed in the default model.
- 6-pyruvoyltetrahydropterin + 2 H+ + 2 NADPH <-> 2 NADP+ + tetrahydrobiopterin in the cytosol. MAR04165 (EC 1.1.1.153), encoded by SPR. KEGG R08208.
- dihydrobiopterin + H+ + NADPH <-> NADP+ + tetrahydrobiopterin in the cytosol. MAR04523 (EC 1.5.1.34), encoded by QDPR. PMID 7317032. KEGG R01794; MetaNetX MNXR105334, MNXR107173.
- O2 + tetrahydrobiopterin + tryptophan -> 5-hydroxy-L-tryptophan + dihydrobiopterin + H2O in the cytosol. L-Tryptophan, Tetrahydrobiopterin:Oxygen Oxidoreductase (5-Hydroxylating) (EC 1.14.16.4), encoded by TPH1 or TPH2.
- 5-methyl-THF + dihydrobiopterin -> 5,10-methylene-THF + H+ + tetrahydrobiopterin in the cytosol. MAR08740, no gene assigned. MetaNetX MNXR97459. Closed in the default model.
- 6-pyruvoyltetrahydropterin + H+ + NADPH -> 6-lactoyl-5,6,7,8-tetrahydropterin + NADP+ in the cytosol. MAR04166 (EC 1.1.1.153, 1.1.1.220), encoded by SPR. PMID 1883349, 2511841. KEGG R04285; MetaNetX MNXR105367.
- 6-lactoyl-5,6,7,8-tetrahydropterin + H+ + NADPH -> NADP+ + tetrahydrobiopterin in the cytosol. MAR04167 (EC 1.1.1.153), encoded by SPR. PMID 1883349. KEGG R01813; MetaNetX MNXR105336.
- 6-[(1S,2R)-1,2-dihydroxy-3-triphosphooxypropyl]-7,8-dihydropterin + 3 H2O -> dihydroneopterin + 2 H+ + 3 Pi in the cytosol. MAR04816 (EC 3.1.3.1), encoded by ALPL or ALPP or ALPG or ALPI. PMID 1730777. KEGG R04620; MetaNetX MNXR95665. Closed in the default model.
- 2,5-diaminopyrimidine nucleoside triphosphate + formate + H+ -> formamidopyrimidine nucleoside triphosphate + H2O in the cytosol. MAR04833 (EC 3.5.4.16), encoded by GCH1. PMID 10727395. KEGG R05046; MetaNetX MNXR105382. Closed in the default model.
- GTP + H2O -> 6-[(1S,2R)-1,2-dihydroxy-3-triphosphooxypropyl]-7,8-dihydropterin + formate + H+ in the nucleus. MAR04162 (EC 3.5.4.16), encoded by GCH1. PMID 10727395. KEGG R00424; MetaNetX MNXR100453.
- 6-[(1S,2R)-1,2-dihydroxy-3-triphosphooxypropyl]-7,8-dihydropterin -> 6-pyruvoyltetrahydropterin + triphosphate in the nucleus. MAR08738 (EC 4.2.3.12), encoded by PTS. KEGG R04286; MetaNetX MNXR103331.
- 6-pyruvoyltetrahydropterin + 2 H+ + 2 NADPH -> 2 NADP+ + tetrahydrobiopterin in the nucleus. MAR08739 (EC 1.1.1.153), encoded by SPR. KEGG R08208; MetaNetX MNXR104500.
- 2,5-diaminopyrimidine nucleoside triphosphate + formate + H+ -> formamidopyrimidine nucleoside triphosphate + H2O in the nucleus. MAR04834 (EC 3.5.4.16), encoded by GCH1. PMID 10727395. KEGG R05046; MetaNetX MNXR105382. Closed in the default model.
- GTP + H2O -> formamidopyrimidine nucleoside triphosphate in the cytosol. MAR04169 (EC 3.5.4.16), encoded by GCH1. PMID 10727395. KEGG R00428; MetaNetX MNXR105308. Closed in the default model.
- GTP + H2O -> formamidopyrimidine nucleoside triphosphate in the nucleus. MAR04170 (EC 3.5.4.16), encoded by GCH1. PMID 10727395. KEGG R00428; MetaNetX MNXR105308. Closed in the default model.
- 4alpha-hydroxytetrahydrobiopterin <-> H2O + O2-4a-cyclic-tetrahydrobiopterin in the cytosol. MAR04539 (EC 4.2.1.96), encoded by PCBD2 or PCBD1. PMID 10727395, 8921004, 10727395, 10727395, 10727395. MetaNetX MNXR103536.
- O2-4a-cyclic-tetrahydrobiopterin <-> quinonoid dihydrobiopterin in the cytosol. MAR04541 (EC 4.2.1.96), encoded by PCBD2 or PCBD1. MetaNetX MNXR103715.
- 4alpha-hydroxytetrahydrobiopterin <-> H2O + quinonoid dihydrobiopterin in the cytosol. MAR04543 (EC 4.2.1.96), encoded by PCBD2 or PCBD1. PMID 1988938, 1355046, 10727395. KEGG R04734; MetaNetX MNXR103474.
- 4alpha-hydroxytetrahydrobiopterin <-> H2O + O2-4a-cyclic-tetrahydrobiopterin in the nucleus. MAR04540 (EC 4.2.1.96), encoded by PCBD2 or PCBD1. PMID 10727395, 8921004, 10727395, 10727395, 10727395. MetaNetX MNXR103536.
- O2-4a-cyclic-tetrahydrobiopterin <-> quinonoid dihydrobiopterin in the nucleus. MAR04542 (EC 4.2.1.96), encoded by PCBD2 or PCBD1. PMID 8921004. MetaNetX MNXR103715.
- 4alpha-hydroxytetrahydrobiopterin <-> H2O + quinonoid dihydrobiopterin in the nucleus. MAR04544 (EC 4.2.1.96), encoded by PCBD2 or PCBD1. PMID 1988938, 1355046, 10727395. KEGG R04734; MetaNetX MNXR103474.
- 2,5-diamino-6-(5-triphosphoryl-3,4-trihydroxy-2-oxopentyl)-amino-4-oxopyrimidine -> 6-[(1S,2R)-1,2-dihydroxy-3-triphosphooxypropyl]-7,8-dihydropterin + H2O in the cytosol. MAR04817 (EC 3.5.4.16), encoded by GCH1. PMID 10727395. KEGG R04639; MetaNetX MNXR105370. Closed in the default model.
- 2,5-diamino-6-(5-triphosphoryl-3,4-trihydroxy-2-oxopentyl)-amino-4-oxopyrimidine -> 6-[(1S,2R)-1,2-dihydroxy-3-triphosphooxypropyl]-7,8-dihydropterin + H2O in the nucleus. MAR04818 (EC 3.5.4.16), encoded by GCH1. PMID 10727395. KEGG R04639; MetaNetX MNXR105370. Closed in the default model.
- 2,5-diamino-6-(5-triphosphoryl-3,4-trihydroxy-2-oxopentyl)-amino-4-oxopyrimidine -> 2,5-diaminopyrimidine nucleoside triphosphate in the cytosol. MAR04835 (EC 3.5.4.16), encoded by GCH1. PMID 10727395. KEGG R05048; MetaNetX MNXR105383. Closed in the default model.
- 2,5-diamino-6-(5-triphosphoryl-3,4-trihydroxy-2-oxopentyl)-amino-4-oxopyrimidine -> 2,5-diaminopyrimidine nucleoside triphosphate in the nucleus. MAR04836 (EC 3.5.4.16), encoded by GCH1. PMID 10727395. KEGG R05048; MetaNetX MNXR105383. Closed in the default model.
- 4alpha-hydroxytetrahydrobiopterin -> dihydrobiopterin + H2O in the cytosol. MAR08538 (EC 4.2.1.96), encoded by PCBD2 or PCBD1. KEGG R04734; MetaNetX MNXR104802.